# Peroxisome - Chlorobium phaeobacteroides DSM 266
KEGG pathway cph04146
Organism: Chlorobium phaeobacteroides DSM 266 (Prokaryotes > Bacteria > Chlorobiota > Chlorobium)
The steps and any description are KEGG's general ones. This genome's genes are matched to them by orthology.
Class: Cellular Processes > Transport and catabolism

Genes
  Cpha266_1519: AMP-dependent synthetase and ligase [K01897; EC 6.2.1.3]
  Cpha266_2588: AMP-dependent synthetase and ligase [K01897; EC 6.2.1.3]
  Cpha266_0680: isocitrate dehydrogenase, NADP-dependent [K00031; EC 1.1.1.42]
  Cpha266_0983: Superoxide dismutase [K04564; EC 1.15.1.1]
